Lactobacillus rhamnosus CASL (Tjmoutinho/Lactobacillus): Streptomycin biosynthesis
Organism: Lacticaseibacillus rhamnosus CASL
8 reactions and 9 genes.
The model file names no subsystems; reactions are grouped by the subsystem or pathway that their identifiers have in BiGG, VMH, KEGG or MetaCyc, so a group may be only a fragment of its pathway.

reaction | equation | compartment | EC | gene rule | PMID
rxn01675_c: dTTP:alpha-D-glucose-1-phosphate thymidylyltransferase | Glucose-1-phosphate + TTP <-> PPi + dTDPglucose | cytosol | 2.7.7.24 | 1078018_._5_._peg_._598 | -
rxn01997_c: dTDPglucose 4,6-hydro-lyase | dTDPglucose -> H2O + dTDP-4-oxo-6-deoxy-D-glucose | cytosol | 4.2.1.46 | 1078018_._5_._peg_._596 | -
rxn02000_c: dTDP-4-dehydro-6-deoxy-D-glucose 3,5-epimerase | dTDP-4-oxo-6-deoxy-D-glucose <-> dTDP-4-oxo-L-rhamnose | cytosol | 5.1.3.13 | 1078018_._5_._peg_._2424 or 1078018_._5_._peg_._597 | -
rxn02003_c: dTDP-6-deoxy-L-mannose:NADP+ 4-oxidoreductase | NADP + dTDP-rhamnose <-> NADPH + H+ + dTDP-4-oxo-L-rhamnose | cytosol | 1.1.1.133 | 1078018_._5_._peg_._595 or 1078018_._5_._peg_._595 | -
rxn00883_c: 1D-myo-Inositol 3-phosphate phosphohydrolase | H2O + Inositol 3-phosphate -> Phosphate + L-Inositol | cytosol | 3.1.3.25 | 1078018_._5_._peg_._1113 | -
rxn00879_c: myo-Inositol:NAD+ 2-oxidoreductase | NAD + L-Inositol <-> NADH + H+ + 2-Inosose | cytosol | 1.1.1.18 | 1078018_._5_._peg_._1398 | -
rxn01593_c: ATP:streptomycin 6-phosphotransferase | ATP + Streptomycin <-> ADP + Streptomycin 6-phosphate | cytosol | 2.7.1.72 | 1078018_._5_._peg_._314 | -
rxn00216_c: ATP:D-glucose 6-phosphotransferase | ATP + D-Glucose <-> ADP + H+ + D-glucose-6-phosphate | cytosol | 2.7.1.1, 2.7.1.2 | 1078018_._5_._peg_._451 | -

Genes: 1078018_._5_._peg_._2424, 1078018_._5_._peg_._597, 1078018_._5_._peg_._596, 1078018_._5_._peg_._1398, 1078018_._5_._peg_._598, 1078018_._5_._peg_._1113, 1078018_._5_._peg_._314, 1078018_._5_._peg_._451, 1078018_._5_._peg_._595